Pathway: Valine, leucine and isoleucine degradation - Cyanobacterium endosymbiont of Epithemia turgida
KEGG pathway ceo00280
Organism: Cyanobacterium endosymbiont of Epithemia turgida (Prokaryotes > Bacteria > Cyanobacteriota > unclassified Cyanobacteria)
Genes are placed on KEGG's reference pathway by orthology. The organism may not use every step.
Class: Metabolism > Amino acid metabolism

Reactions:
- L-Leucine <=> 4-Methyl-2-oxopentanoate. L-Leucine + 2-Oxoglutarate <=> 4-Methyl-2-oxopentanoate + L-Glutamate (R01090, EC 2.6.1.42). Catalysed by branched-chain amino acid aminotransferase: ilvE (ETSB_0349).
- Enzyme N6-(dihydrolipoyl)lysine => Enzyme N6-(lipoyl)lysine. Enzyme N6-(dihydrolipoyl)lysine + NAD+ <=> Enzyme N6-(lipoyl)lysine + NADH + H+ (R07618, EC 1.8.1.4). Catalysed by dihydrolipoyl dehydrogenase: lpdA (ETSB_0415).
- L-Valine <=> 3-Methyl-2-oxobutanoic acid. L-Valine + 2-Oxoglutarate <=> 3-Methyl-2-oxobutanoic acid + L-Glutamate (R01214, EC 2.6.1.42). Catalysed by branched-chain amino acid aminotransferase: ilvE.
- L-Isoleucine <=> (S)-3-Methyl-2-oxopentanoic acid. L-Isoleucine + 2-Oxoglutarate <=> (S)-3-Methyl-2-oxopentanoic acid + L-Glutamate (R02199, EC 2.6.1.42). Catalysed by branched-chain amino acid aminotransferase: ilvE.
